Vitamin B12 metabolism in Enterococcus asini ATCC 700915
Subsystem of AGORA 1.03 Enterococcus asini ATCC 700915, a genome-scale metabolic model of Enterococcus asini ATCC 700915. It holds 7 reactions and 2 genes.

reaction | equation | compartment | EC | gene rule | PMID
Cobinamide adenyltransferase | ATP + Cobinamide + H+ ⇌ Adenosyl cobinamide + triphosphate(5-) | cytosol | 2.5.1.17 | unknown gene | -
Adenosyl cobinamide kinase | Adenosyl cobinamide + ATP → Adenosyl cobinamide phosphate + ADP + H+ | cytosol | 2.7.1.156 | unknown gene | -
Adenosyl cobinamide phosphate guanyltransferase | Adenosyl cobinamide phosphate + GTP + H+ → Adenosine-GDP-cobinamide + Diphosphate | cytosol | 2.7.7.62 | unknown gene | -
Adenosylcobalamin 5-phosphate synthase | Adenosine-GDP-cobinamide + N1-(alpha-D-ribosyl)-5,6-dimethylbenzimidazole → Adenosylcobalamin + GMP + H+ | cytosol | 2.7.8.26 | unknown gene | -
precorrin-8X methylmutase | cobalt-precorrin 8 ⇌ Cobyrinate | cytosol | 5.4.99.60 | g.30358.CDS.1957 or g.30358.CDS.2281 | -
precorrin-8X methylmutase | H+ + Precorrin 8 → Hydrogenobyrinate | cytosol | 5.4.99.61 | g.30358.CDS.2281 or g.30358.CDS.1957 | -
alpha-ribazole 5-phosphate phosphatase | N1-(5-Phospho-alpha-D-ribosyl)-5,6-dimethylbenzimidazole + H2O → phosphate + N1-(alpha-D-ribosyl)-5,6-dimethylbenzimidazole | cytosol | 3.1.3.73 | unknown gene | -

Genes: g.30358.CDS.1957, g.30358.CDS.2281